Path2Models BMID000000142458: Riboflavin metabolism
Organism: Propionibacterium acnes ATCC 11828
9 reactions and 5 genes.
The model assigns no subsystems; reactions are grouped by the KEGG pathway of their KEGG reaction, so a group may be only a fragment of its pathway. Arrows are two-way because the pipeline did not curate directions.

reaction | equation | compartment | EC | gene rule | PMID
MNXR55426_i: ATP:FMN adenylyltransferase | H(+) + ATP + flavin mononucleotide <-> diphosphate(3-) + FAD | intracellular | 2.7.7.2 | TIIST44_00355 | -
MNXR2835_i: GTP 7,8-8,9-dihydrolase (diphosphate-forming) | 3 H2O + GTP <-> 2 H(+) + diphosphate(3-) + formate + 2,5-diamino-4-hydroxy-6-(5-phosphonatoribosylamino)pyrimidine(3-) | intracellular | 3.5.4.25 | TIIST44_01570 | -
MNXR1583_i: 2,5-Diamino-6-hydroxy-4-(5-phosphoribosylamino)-pyrimidine 2-aminohydrolase | H(+) + H2O + 2,5-diamino-4-hydroxy-6-(5-phosphonatoribosylamino)pyrimidine(3-) <-> NH4(+) + 5-amino-6-(5-phospho-D-ribosylamino)uracil | intracellular | 3.5.4.26 | TIIST44_01580 | -
MNXR745_i: 5-amino-6-(5-phosphoribitylamino)uracil:NADP+ 1'-oxidoreductase | H(+) + 5-amino-6-(5-phospho-D-ribosylamino)uracil + NADPH <-> 5-amino-6-(5-phospho-D-ribitylamino)uracil + NADP(+) | intracellular | 1.1.1.193 | TIIST44_01580 | -
MNXR55201_i: D-ribulose 5-phosphate formate-lyase (L-3,4-dihydroxybutan-2-one 4-phosphate-forming) | H(+) + 1-deoxy-L-glycero-tetrulose 4-phosphate + formate <-> D-ribulose 5-phosphate(2-) | intracellular | 4.1.99.12 | TIIST44_01570 | -
MNXR55877_i: ATP:riboflavin 5'-phosphotransferase | H(+) + flavin mononucleotide + ADP <-> riboflavin + ATP | intracellular | 2.7.1.26 | TIIST44_00355 | -
MNXR4584_i: 6,7-Dimethyl-8-(1-D-ribityl)lumazine:6,7-dimethyl-8-(1-D-ribityl)lumazine 2,3-butanediyltransferase | H(+) + riboflavin + 5-amino-6-(D-ribitylamino)uracil <-> H(+) + 2 6,7-dimethyl-8-(1-D-ribityl)lumazine | intracellular | 2.5.1.9 | TIIST44_01575 | -
MNXR55878_i: 5-amino-6-(D-ribitylamino)uracil butanedionetransferase | H(+) + 6,7-dimethyl-8-(1-D-ribityl)lumazine + 2 H2O + phosphate <-> H(+) + 1-deoxy-L-glycero-tetrulose 4-phosphate + 5-amino-6-(D-ribitylamino)uracil | intracellular | 2.5.1.78, 2.5.1.9 | TIIST44_01565 | -
MNXR57281_i: CTP:riboflavin 5'-phosphotransferase | H(+) + CDP + flavin mononucleotide <-> riboflavin + CTP(3-) | intracellular | 2.7.1.161 | TIIST44_00355 | -

Genes: TIIST44_01570, TIIST44_00355, TIIST44_01580, TIIST44_01565, TIIST44_01575